Tryptophan metabolism in Veillonella parvula ATCC 17745
Subsystem of AGORA2 Veillonella parvula ATCC 17745, a genome-scale metabolic model of Veillonella parvula ATCC 17745, version 2.01. It holds 13 reactions and 18 genes.

reaction | equation | compartment | EC | gene rule | PMID
5-Hydroxyindoleacetaldehyde:Oxygen Oxidoreductase | (5-hydroxyindol-3-yl)acetaldehyde + H2O + O2 => 5-Hydroxyindoleacetate + Hydrogen peroxide + H+ | cytosol | 1.2.3.1 | WP_004693890.1 | -
Acetyl Coenzyme A C-Acetyltransferase | 2 Acetyl-CoA <=> Acetoacetyl-CoA + CoA | cytosol | 2.3.1.9 | HMPREF1035_RS01340 or (WP_004693340.1 or HMPREF1035_RS01340) | -
anthranilate synthase | chorismate + L-glutamine => anthranilate + L-glutamate + H+ + Pyruvate | cytosol | 4.1.3.27 | 686660.3.622_2.peg or 686660.3.623_1.peg | -
anthranilate phosphoribosyltransferase | anthranilate + 5-Phospho-alpha-D-ribose 1-diphosphate => Diphosphate + N-(5-Phospho-D-ribosyl)anthranilate | cytosol | 2.4.2.18 | 686660.3.621_5.peg | -
phosphoribosylanthranilate isomerase | N-(5-Phospho-D-ribosyl)anthranilate <=> 1-(2-Carboxyphenylamino)-1-deoxy-D-ribulose 5-phosphate | cytosol | 5.3.1.24 | 686660.3.620_9_6.peg | -
indole-3-glycerol-phosphate synthase | 1-(2-Carboxyphenylamino)-1-deoxy-D-ribulose 5-phosphate + H+ => C-(3-Indolyl)-glycerol 3-phosphate + CO2 + H2O | cytosol | 4.1.1.48 | 686660.3.620_9_6.peg | -
tryptophan synthase (indoleglycerol phosphate) | C-(3-Indolyl)-glycerol 3-phosphate + L-serine => Glyceraldehyde 3-phosphate + H2O + L-tryptophan | cytosol | 4.2.1.20 | 686660.3.618_10.peg or 686660.3.619_11.peg | -
(1S,2R)-1-C-(indol-3-yl)glycerol 3-phosphate | C-(3-Indolyl)-glycerol 3-phosphate <=> Glyceraldehyde 3-phosphate + Indole | cytosol | 4.2.1.20 | (HMPREF1035_RS03210 and HMPREF1035_RS03215) or HMPREF1035_RS06295 | -
tryptophan synthase (indole) | Indole + L-serine => H2O + L-tryptophan | cytosol | 4.2.1.122, 4.2.1.20 | (HMPREF1035_RS03215 and HMPREF1035_RS03210) or HMPREF1035_RS06295 | -
anthranilate synthase 2 | chorismate + Ammonium => anthranilate + H2O + H+ + Pyruvate | cytosol | 4.1.3.27 | HMPREF1035_RS03235 and HMPREF1035_RS03230 | -
5-(2-Formylethyl)-4,6-dihydroxypicolinate: NADP+ Oxidoreductase | 5-(beta-Formylethyl)-4,6-dihydroxypicolinate + H2O + NADP+ <=> 5-(beta-Carboxyethyl)-4,6-dihydroxypicolinate + 2 H+ + NADPH | cytosol | - | HMPREF1035_RS07700 or WP_004695831.1 | -
5-(2-Formylethyl)-4,6-dihydroxypicolinate: NAD+ Oxidoreductase | 5-(beta-Formylethyl)-4,6-dihydroxypicolinate + H2O + NAD+ <=> 5-(beta-Carboxyethyl)-4,6-dihydroxypicolinate + 2 H+ + NADH | cytosol | - | WP_004695831.1 or HMPREF1035_RS07700 | -
Catalase | 2 3-hydroxyanthranilate + 4 O2 => Cinnavalininate + 2 Hydrogen peroxide + 4 H+ + 2 superoxide | cytosol | 1.11.1.6 | HMPREF1035_RS04300 or WP_004694575.1 | -